# Nucleotide metabolism - Crateriforma spongiae
KEGG pathway cspn01232
Organism: Crateriforma spongiae (Prokaryotes > Bacteria > Planctomycetota > Crateriforma)
Genes are placed on KEGG's reference pathway by orthology. The organism may not use every step.
Only part of this genome's gene assignments is listed here.
Class: Pathway map

## Pyrimidine ribonucleotide biosynthesis, UMP => UDP/UTP,CDP/CTP (module M00052, complete in this genome)
(1) UMP <=> UDP. ATP + UMP <=> ADP + UDP (R00158, EC 2.7.4.22). Catalysed by uridylate kinase: pyrH (ACLV6H_24090).
(2) UDP <=> UTP. ATP + UDP <=> ADP + UTP (R00156, EC 2.7.4.6). Catalysed by nucleoside-diphosphate kinase: ndk (ACLV6H_21385).
(3) UTP => CTP. ATP + UTP + Ammonia <=> ADP + Orthophosphate + CTP (R00571, EC 6.3.4.2). Catalysed by CTP synthase: ACLV6H_12360. Alternatively: ATP + UTP + L-Glutamine + H2O <=> ADP + Orthophosphate + CTP + L-Glutamate (R00573, EC 6.3.4.2). Catalysed by CTP synthase: ACLV6H_12360.
(4) CTP <=> CDP. ATP + CDP <=> ADP + CTP (R00570, EC 2.7.4.6). Catalysed by nucleoside-diphosphate kinase: ndk.

## Adenine ribonucleotide biosynthesis, IMP => ADP,ATP (module M00049, complete in this genome)
(1) IMP => N6-(1,2-Dicarboxyethyl)-AMP. Reaction R01135.
(2) N6-(1,2-Dicarboxyethyl)-AMP => AMP. N6-(1,2-Dicarboxyethyl)-AMP <=> Fumarate + AMP (R01083, EC 4.3.2.2). Catalysed by adenylosuccinate lyase: purB (ACLV6H_12415).
(3) AMP <=> ADP. Reaction R00127 or R00333.
(4) ADP <=> ATP. ATP + NDP <=> ADP + Nucleoside triphosphate (R00331, EC 2.7.4.6). Catalysed by nucleoside-diphosphate kinase: ndk.

## Deoxyribonucleotide biosynthesis, ADP/GDP/CDP/UDP => dATP/dGTP/dCTP/dUTP (module M00053, partly present)
(1) ADP => dADP. Reaction R02017.
(2) dADP <=> dATP. ATP + dADP <=> ADP + dATP (R01137, EC 2.7.4.6). Catalysed by nucleoside-diphosphate kinase: ndk.
(3) New starting compound: GDP => dGDP. Reaction R02019.
(4) dGDP <=> dGTP. ATP + dGDP <=> ADP + dGTP (R01857, EC 2.7.4.6). Catalysed by nucleoside-diphosphate kinase: ndk.
(5) New starting compound: CDP => dCDP. Reaction R02024.
(6) dCDP <=> dCTP. ATP + dCDP <=> ADP + dCTP (R02326, EC 2.7.4.6). Catalysed by nucleoside-diphosphate kinase: ndk.
(7) New starting compound: UDP <=> dUDP. Reaction R02018.
(8) dUDP <=> dUTP. ATP + dUDP <=> ADP + dUTP (R02331, EC 2.7.4.6). Catalysed by nucleoside-diphosphate kinase: ndk.

## Guanine ribonucleotide biosynthesis, IMP => GDP,GTP (module M00050, partly present)
(1) IMP => Xanthosine 5'-phosphate. Reaction R01130.
(2) Xanthosine 5'-phosphate => GMP. ATP + Xanthosine 5'-phosphate + Ammonia <=> AMP + Diphosphate + GMP (R01230, EC 6.3.5.2). Catalysed by GMP synthase (glutamine-hydrolysing): guaA (ACLV6H_10690). Alternatively: ATP + Xanthosine 5'-phosphate + L-Glutamine + H2O <=> AMP + Diphosphate + GMP + L-Glutamate (R01231, EC 6.3.5.2). Catalysed by GMP synthase (glutamine-hydrolysing): guaA.
(3) GMP <=> GDP. Reaction R00332.
(4) GDP <=> GTP. ATP + GDP <=> ADP + GTP (R00330, EC 2.7.4.6). Catalysed by nucleoside-diphosphate kinase: ndk.

## Further reactions
dTMP => dTDP. ATP + dTMP <=> ADP + dTDP (R02094, EC 2.7.4.9). Catalysed by dTMP kinase: tmk (ACLV6H_24055).
dTDP <=> dTTP. ATP + dTDP <=> ADP + dTTP (R02093, EC 2.7.4.6). Catalysed by nucleoside-diphosphate kinase: ndk.
IMP => Inosine. IMP + H2O <=> Inosine + Orthophosphate (R01126, EC 3.1.3.5). Catalysed by 5'/3'-nucleotidase: surE (ACLV6H_14765), ACLV6H_23205.
AMP => Adenosine. AMP + H2O <=> Adenosine + Orthophosphate (R00183, EC 3.1.3.5). Catalysed by 5'/3'-nucleotidase: surE, ACLV6H_23205.
GMP => Guanosine. GMP + H2O <=> Guanosine + Orthophosphate (R01227, EC 3.1.3.5). Catalysed by 5'/3'-nucleotidase: surE, ACLV6H_23205.
Adenine <=> AMP. AMP + Diphosphate <=> Adenine + 5-Phospho-alpha-D-ribose 1-diphosphate (R00190, EC 2.4.2.7). Catalysed by adenine phosphoribosyltransferase: ACLV6H_17420.
Hypoxanthine => IMP. IMP + Diphosphate <=> Hypoxanthine + 5-Phospho-alpha-D-ribose 1-diphosphate (R01132, EC 2.4.2.8). Catalysed by hypoxanthine phosphoribosyltransferase: hpt (ACLV6H_19660).
dGMP => Deoxyguanosine. dGMP + H2O <=> Deoxyguanosine + Orthophosphate (R01968, EC 3.1.3.5). Catalysed by 5'/3'-nucleotidase: surE, ACLV6H_23205.
Guanine => GMP. GMP + Diphosphate <=> Guanine + 5-Phospho-alpha-D-ribose 1-diphosphate (R01229, EC 2.4.2.8). Catalysed by hypoxanthine phosphoribosyltransferase: hpt.
Uracil => UMP. UMP + Diphosphate <=> Uracil + 5-Phospho-alpha-D-ribose 1-diphosphate (R00966, EC 2.4.2.9). Catalysed by uracil phosphoribosyltransferase: upp (ACLV6H_18180).
UMP => Uridine. UMP + H2O <=> Uridine + Orthophosphate (R00963, EC 3.1.3.5). Catalysed by 5'/3'-nucleotidase: surE, ACLV6H_23205.
CMP => Cytidine. CMP + H2O <=> Cytidine + Orthophosphate (R00511, EC 3.1.3.5). Catalysed by 5'/3'-nucleotidase: surE, ACLV6H_23205.
CMP <=> CDP. ATP + CMP <=> ADP + CDP (R00512, EC 2.7.4.25). Catalysed by CMP/dCMP kinase: cmk (ACLV6H_20970).
dUMP => dUDP. ATP + dUMP <=> ADP + dUDP (R02098, EC 2.7.4.9). Catalysed by dTMP kinase: tmk.
dUMP => Deoxyuridine. dUMP + H2O <=> Deoxyuridine + Orthophosphate (R02102, EC 3.1.3.5). Catalysed by 5'/3'-nucleotidase: surE, ACLV6H_23205.
dCMP => Deoxycytidine. dCMP + H2O <=> Deoxycytidine + Orthophosphate (R01664, EC 3.1.3.5). Catalysed by 5'/3'-nucleotidase: surE, ACLV6H_23205.
dCMP <=> dCDP. ATP + dCMP <=> ADP + dCDP (R01665, EC 2.7.4.25). Catalysed by CMP/dCMP kinase: cmk.
dTMP => Thymidine. dTMP + H2O <=> Thymidine + Orthophosphate (R01569, EC 3.1.3.5). Catalysed by 5'/3'-nucleotidase: surE, ACLV6H_23205.
Thymidine <=> Thymine. Thymidine + Orthophosphate <=> Thymine + 2-Deoxy-D-ribose 1-phosphate (R01570, EC 2.4.2.4). Catalysed by thymidine phosphorylase: ACLV6H_17780.
Xanthine => Xanthosine 5'-phosphate. Xanthosine 5'-phosphate + Diphosphate <=> Xanthine + 5-Phospho-alpha-D-ribose 1-diphosphate (R02142, EC 2.4.2.8). Catalysed by hypoxanthine phosphoribosyltransferase: hpt.
Xanthosine 5'-phosphate => Xanthosine. Xanthosine 5'-phosphate + H2O <=> Xanthosine + Orthophosphate (R02719, EC 3.1.3.5). Catalysed by 5'/3'-nucleotidase: surE, ACLV6H_23205.
XTP => Xanthosine 5'-phosphate. XTP + H2O <=> Xanthosine 5'-phosphate + Diphosphate (R02720, EC 3.6.1.66). Catalysed by XTP/dITP diphosphohydrolase: rdgB (ACLV6H_02435).
dIDP <=> dITP. ATP + dIDP <=> ADP + dITP (R03530, EC 2.7.4.6). Catalysed by nucleoside-diphosphate kinase: ndk.
dITP => 2'-Deoxyinosine 5'-phosphate. dITP + H2O <=> 2'-Deoxyinosine 5'-phosphate + Diphosphate (R03531, EC 3.6.1.66). Catalysed by XTP/dITP diphosphohydrolase: rdgB.
2'-Deoxyinosine 5'-phosphate => Deoxyinosine. 2'-Deoxyinosine 5'-phosphate + H2O <=> Deoxyinosine + Orthophosphate (R12958, EC 3.1.3.5). Catalysed by 5'/3'-nucleotidase: surE, ACLV6H_23205.
IDP <=> ITP. ATP + IDP <=> ADP + ITP (R00722, EC 2.7.4.6). Catalysed by nucleoside-diphosphate kinase: ndk.
dAMP => Deoxyadenosine. dAMP + H2O <=> Deoxyadenosine + Orthophosphate (R02088, EC 3.1.3.5). Catalysed by 5'/3'-nucleotidase: surE, ACLV6H_23205.

## Modules complete in this genome
Adenine ribonucleotide biosynthesis, IMP => ADP,ATP (M00049)
Pyrimidine ribonucleotide biosynthesis, UMP => UDP/UTP,CDP/CTP (M00052)
